A KEGG organism pathway
Organism: Lactobacillus helveticus H9 (Prokaryotes > Bacteria > Bacilli > Lactobacillus)
Derived from the reference map by orthology, which does not show that the pathway is active here.

## Genes
LBH_1564: Aspartate racemase [K01779; EC 5.1.1.13]

This pathway is Nonribosomal peptide structures - Lactobacillus helveticus H9.
KEGG pathway lhh01054
Class: Metabolism > Metabolism of terpenoids and polyketides
